Listeria_monocytogenes_serotype_7_SLCC_2482 (opencobra/cobratoolbox): Pyrimidine catabolism
Organism: Listeria monocytogenes serotype 7
11 reactions and 5 genes.

reaction | equation | compartment | EC | gene rule | PMID
dCMP deaminase | H2O + H+ + dCMP <-> Ammonium + dUMP | cytosol | 3.5.4.12 | 863767.5.peg.1543 | -
5'-nucleotidase (dUMP) | H2O + dUMP -> phosphate + Deoxyuridine | cytosol | 3.1.3.5, 3.1.3.89 | 863767.5.peg.145 | -
dUTP diphosphatase | H2O + dUTP -> H+ + Diphosphate + dUMP | cytosol | 3.6.1.-, 3.6.1.23, 3.6.1.9 | 863767.5.peg.1758 | -
5'-nucleotidase (UMP) | H2O + UMP -> phosphate + Uridine | cytosol | 3.1.3.5 | 863767.5.peg.145 | -
pyrimidine-nucleoside phosphorylase (uracil) | phosphate + Uridine <-> uracil + alpha-D-Ribose 1-phosphate | cytosol | 2.4.2.2, 2.4.2.3 | 863767.5.peg.2053 | -
pyrimidine nucleoside phosphorylase cytosine | cytosine + alpha-D-Ribose 1-phosphate <-> phosphate + Cytidine | cytosol | - | 863767.5.peg.2053 | -
cytidine deaminase | H2O + H+ + Cytidine -> Ammonium + Uridine | cytosol | 3.5.4.5 | 863767.5.peg.1522 | -
5'-nucleotidase (dCMP) | H2O + dCMP -> phosphate + Deoxycytidine | cytosol | 3.1.3.5, 3.1.3.89 | 863767.5.peg.145 | -
deoxycytidine deaminase | H2O + H+ + Deoxycytidine -> Ammonium + Deoxyuridine | cytosol | 3.5.4.5 | 863767.5.peg.1522 | -
5'-nucleotidase (CMP) | H2O + CMP -> phosphate + Cytidine | cytosol | 3.1.3.5, 3.1.3.91 | 863767.5.peg.145 | -
5'-nucleotidase (dTMP) | H2O + dTMP -> phosphate + Thymidine | cytosol | 3.1.3.35, 3.1.3.5, 3.1.3.89 | 863767.5.peg.145 | -

Genes: 863767.5.peg.1522, 863767.5.peg.1543, 863767.5.peg.1758, 863767.5.peg.145, 863767.5.peg.2053